One subsystem of Path2Models BMID000000142207, a genome-scale metabolic model of Anabaena sp. 90: 6 reactions and 13 genes.
The model assigns no subsystems; reactions are grouped by the KEGG pathway of their KEGG reaction, so a group may be only a fragment of its pathway. Arrows are two-way because the pipeline did not curate directions.

1. ATP:D-glucose 6-phosphotransferase, EC 2.7.1.1, 2.7.1.2
   H(+) + beta-D-glucose 6-phosphate(2-) + ADP <=> ATP + D-glucopyranose  (intracellular)
   Genes: ANA_C11037 or ANA_C11096 or ANA_C12187

2. 1D-myo-Inositol 3-phosphate phosphohydrolase, EC 3.1.3.25
   H2O + 1D-myo-inositol 3-phosphate(2-) <=> myo-inositol + phosphate  (intracellular)
   Genes: ANA_C11311 or ANA_C20320

3. dTDP-6-deoxy-L-talose:NADP+ 4-oxidoreductase, EC 1.1.1.133, 1.1.1.134
   H(+) + dTDP-4-dehydro-6-deoxy-L-mannose(2-) + NADPH <=> NADP(+) + dTDP-6-deoxy-beta-L-mannose  (intracellular)
   Genes: ANA_C12488 or ANA_C12538 or ANA_C13413

4. dTDP-4-dehydro-6-deoxy-D-glucose 3,5-epimerase, EC 5.1.3.13
   dTDP-4-dehydro-6-deoxy-L-mannose(2-) <=> dTDP-4-dehydro-6-deoxy-alpha-D-glucose  (intracellular)
   Genes: ANA_C10029 or ANA_C12539

5. dTDPglucose 4,6-hydro-lyase, EC 4.2.1.46
   H2O + dTDP-4-dehydro-6-deoxy-alpha-D-glucose <=> dTDP-alpha-D-glucose  (intracellular)
   Genes: ANA_C13178 or ANA_C13299

6. dTTP:alpha-D-glucose-1-phosphate thymidylyltransferase, EC 2.7.7.24, 2.7.7.33
   H(+) + diphosphate(3-) + dTDP-alpha-D-glucose <=> H(+) + dTTP(3-) + alpha-D-glucose 1-phosphate(2-)  (intracellular)
   Genes: ANA_C12537

Subsystem: Streptomycin biosynthesis